A KEGG organism pathway
Organism: Rhizorhabdus dicambivorans (Prokaryotes > Bacteria > Alphaproteobacteria > Rhizorhabdus) (part 8 of 9)
The steps and any description are KEGG's general ones. This genome's genes are matched to them by orthology.

Further reactions
  3-Oxoadipate <=> 2-Maleylacetate. 3-Oxoadipate + NAD+ <=> 2-Maleylacetate + NADH + H+ (R02988, EC 1.3.1.32). Catalysed by maleylacetate reductase: CMV14_03840, CMV14_07425, CMV14_13100.
  3-Oxoadipate <=> 2-Maleylacetate. 3-Oxoadipate + NADP+ <=> 2-Maleylacetate + NADPH + H+ (R02989, EC 1.3.1.32). Catalysed by maleylacetate reductase: CMV14_03840, CMV14_07425, CMV14_13100.
  3,4-Dihydroxyphenylacetaldehyde <=> 3,4-Dihydroxyphenylacetate. 3,4-Dihydroxyphenylacetaldehyde + NAD+ + H2O <=> 3,4-Dihydroxyphenylacetate + NADH + H+ (R03300, EC 1.2.1.39). Catalysed by phenylacetaldehyde dehydrogenase: CMV14_18560.
  L-Formylkynurenine <=> Formylanthranilate. L-Formylkynurenine + H2O <=> Formylanthranilate + L-Alanine (R03936, EC 3.7.1.3). Catalysed by kynureninase: CMV14_09260.
  Formylanthranilate <=> Anthranilate. Formylanthranilate + H2O <=> Formate + Anthranilate (R00988, EC 3.5.1.9). Catalysed by arylformamidase: CMV14_09875.
  Anthranilate <=> L-Kynurenine. L-Kynurenine + H2O <=> Anthranilate + L-Alanine (R00987, EC 3.7.1.3). Catalysed by kynureninase: CMV14_09260.
  3-Hydroxyanthranilate <=> Cinnavalininate. 2 3-Hydroxyanthranilate + 4 Oxygen <=> Cinnavalininate + 2 Superoxide + 2 Hydrogen peroxide + 2 H+ (R02670, EC 1.11.1.21, 1.11.1.6). Catalysed by catalase: CMV14_22970; catalase-peroxidase: katG.
  Nicotinate D-ribonucleotide <=> Deamino-NAD+. Deamino-NAD+ + H2O <=> AMP + Nicotinate D-ribonucleotide (R03004, EC 3.6.1.22, 3.6.1.9). Catalysed by NAD+ diphosphatase: CMV14_17075; nucleoside triphosphate diphosphatase: CMV14_13910.
  Nicotinate D-ribonucleotide <=> Nicotinate D-ribonucleoside. Nicotinate D-ribonucleotide + H2O <=> Nicotinate D-ribonucleoside + Orthophosphate (R03346, EC 3.1.3.5). Catalysed by 5'/3'-nucleotidase: CMV14_14205.
  NAD+ <=> NADP+. ATP + NAD+ <=> ADP + NADP+ (R00104, EC 2.7.1.23). Catalysed by NAD+ kinase: CMV14_05405.
  NAD+ <=> NADP+. NADPH + NAD+ <=> NADP+ + NADH (R00112, EC 1.6.1.1). Catalysed by NAD(P) transhydrogenase: CMV14_11630.
  NAD+ <=> Nicotinamide. NAD+ + Histone N6-acetyl-L-lysine + H2O <=> Nicotinamide + Histone-L-lysine + O-Acetyl-ADP-ribose + H+ (R10633, EC 2.3.1.286). Catalysed by NAD-dependent protein deacetylase/lipoamidase: CMV14_11805.
  NAD+ <=> Nicotinamide. NAD+ + Protein N6-acetyl-L-lysine + H2O <=> Nicotinamide + Protein lysine + O-Acetyl-ADP-ribose + H+ (R10634, EC 2.3.1.286). Catalysed by NAD-dependent protein deacetylase/lipoamidase: CMV14_11805.
  NAD+ <=> NADP+. NADPH + NAD+ + H+ <=> NADP+ + NADH + H+ (R13176, EC 7.1.1.1). Catalysed by proton-translocating NAD(P)+ transhydrogenase subunit alpha: CMV14_17610, CMV14_17615; proton-translocating NAD(P)+ transhydrogenase subunit beta: CMV14_17605.
  dGDP <=> dGTP. dGTP + Pyruvate <=> dGDP + Phosphoenolpyruvate (R01858, EC 2.7.1.40). Catalysed by pyruvate kinase: pyk.
  dGDP <=> dGMP. ATP + dGMP <=> ADP + dGDP (R02090, EC 2.7.4.8). Catalysed by guanylate kinase: CMV14_01405.
  dCDP <=> dCMP. ATP + dCMP <=> ADP + dCDP (R01665, EC 2.7.4.25). Catalysed by CMP/dCMP kinase: CMV14_00135.
  4-Methyl-2-oxopentanoate <=> L-Leucine. L-Leucine + H2O + NAD+ <=> 4-Methyl-2-oxopentanoate + Ammonia + NADH + H+ (R01088, EC 1.4.1.9). Catalysed by leucine dehydrogenase: CMV14_20960.
  Links Enzyme N6-(lipoyl)lysine + 4-Methyl-2-oxopentanoate and [Dihydrolipoyllysine-residue (2-methylpropanoyl)transferase] S-(3-methylbutanoyl)dihydrolipoyllysine. 4-Methyl-2-oxopentanoate + Enzyme N6-(lipoyl)lysine <=> [Dihydrolipoyllysine-residue (2-methylpropanoyl)transferase] S-(3-methylbutanoyl)dihydrolipoyllysine + CO2 (R01702, EC 1.2.4.4). Catalysed by 2-oxoisovalerate dehydrogenase E1 component subunit alpha: CMV14_04270; 2-oxoisovalerate dehydrogenase E1 component subunit beta: CMV14_04275; 2-oxoisovalerate dehydrogenase E1 component: CMV14_10075, CMV14_16810.
  L-Alanine <=> Pyruvate. L-Alanine + NAD+ + H2O <=> Pyruvate + Ammonia + NADH + H+ (R00396, EC 1.4.1.1). Catalysed by alanine dehydrogenase: ald (CMV14_20915).
  L-Alanine <=> D-Alanine (R00401, EC 5.1.1.1). Catalysed by alanine racemase: alr (CMV14_11080).
  (1R,6S)-1,6-Dihydroxycyclohexa-2,4-diene-1-carboxylate <=> Benzoate. Benzoate + NADPH + H+ + Oxygen <=> (1R,6S)-1,6-Dihydroxycyclohexa-2,4-diene-1-carboxylate + NADP+ (R05622, EC 1.14.12.10). Catalysed by benzoate/toluate 1,2-dioxygenase subunit alpha: CMV14_15895; benzoate/toluate 1,2-dioxygenase subunit beta: CMV14_15890.
  Formate <=> CO2. Formate + NAD+ <=> H+ + CO2 + NADH (R00519, EC 1.17.1.9). Catalysed by formate dehydrogenase major subunit: CMV14_20225; formate dehydrogenase iron-sulfur subunit: CMV14_20230; formate dehydrogenase subunit delta: CMV14_20220; formate dehydrogenase subunit gamma: CMV14_20235.
  4-Guanidinobutanamide <=> 4-Guanidinobutanoate. 4-Guanidinobutanamide + H2O <=> 4-Guanidinobutanoate + Ammonia (R03180, EC 3.5.1.4). Catalysed by amidase: CMV14_03650.
  L-Arginine <=> D-Arginine (R00567, EC 5.1.1.10). Catalysed by amino-acid racemase: CMV14_15585.
  Indole <=> L-Tryptophan. L-Serine + Indole <=> L-Tryptophan + H2O (R00674, EC 4.2.1.20). Catalysed by tryptophan synthase alpha chain: CMV14_01375; tryptophan synthase beta chain: trpB.
  Pyridoxal phosphate <=> Pyridoxamine phosphate. Pyridoxamine phosphate + H2O + Oxygen <=> Pyridoxal phosphate + Ammonia + Hydrogen peroxide (R00277, EC 1.4.3.5). Catalysed by pyridoxamine 5'-phosphate oxidase: pdxH.
  D-Glucono-1,5-lactone <=> beta-D-Glucose. beta-D-Glucose + NAD+ <=> D-Glucono-1,5-lactone + NADH + H+ (R01520, EC 1.1.1.47). Catalysed by glucose 1-dehydrogenase: CMV14_16630.
  D-Glucono-1,5-lactone <=> beta-D-Glucose. beta-D-Glucose + NADP+ <=> D-Glucono-1,5-lactone + NADPH + H+ (R01521, EC 1.1.1.47). Catalysed by glucose 1-dehydrogenase: CMV14_16630.
  D-Glucono-1,5-lactone <=> D-Glucose. D-Glucose + Ubiquinone <=> D-Glucono-1,5-lactone + Ubiquinol (R06620, EC 1.1.5.2). Catalysed by quinoprotein glucose dehydrogenase: CMV14_16865.
  2-Dehydro-3-deoxy-D-gluconate <=> (4S)-4,6-Dihydroxy-2,5-dioxohexanoate. 2-Dehydro-3-deoxy-D-gluconate + NAD+ <=> (4S)-4,6-Dihydroxy-2,5-dioxohexanoate + NADH + H+ (R01542, EC 1.1.1.127). Catalysed by 2-dehydro-3-deoxy-D-gluconate 5-dehydrogenase: CMV14_20050.
  O-Phospho-L-serine <=> L-Cysteine. O-Phospho-L-serine + Hydrogen sulfide <=> L-Cysteine + Orthophosphate (R07274, EC 2.5.1.47). Catalysed by cysteine synthase: cysK, CMV14_21140.
  Thiamine <=> 5-(2-Hydroxyethyl)-4-methylthiazole + 4-Amino-5-hydroxymethyl-2-methylpyrimidine. Thiamine + H2O <=> 4-Amino-5-hydroxymethyl-2-methylpyrimidine + 5-(2-Hydroxyethyl)-4-methylthiazole + H+ (R02133, EC 3.5.99.2). Catalysed by thiaminase (transcriptional activator TenA): tenA (CMV14_13060).
  4-Amino-5-aminomethyl-2-methylpyrimidine <=> 4-Amino-5-hydroxymethyl-2-methylpyrimidine. 4-Amino-5-aminomethyl-2-methylpyrimidine + H2O <=> 4-Amino-5-hydroxymethyl-2-methylpyrimidine + Ammonia (R09993, EC 3.5.99.2). Catalysed by thiaminase (transcriptional activator TenA): tenA.
  Tryptamine <=> Indole-3-acetaldehyde. Tryptamine + H2O + Oxygen <=> Indole-3-acetaldehyde + Ammonia + Hydrogen peroxide (R02173, EC 1.4.3.4). Catalysed by monoamine oxidase: CMV14_00385, CMV14_18555, CMV14_23080.
  Androstenedione <=> Androsta-1,4-diene-3,17-dione. Androstenedione + Acceptor <=> Androsta-1,4-diene-3,17-dione + Reduced acceptor (R09884, EC 1.3.99.4). Catalysed by 3-oxosteroid 1-dehydrogenase: CMV14_05590, CMV14_07380, CMV14_07470, CMV14_16805.
  Androsta-1,4-diene-3,17-dione <=> 9alpha-Hydroxyandrosta-1,4-diene-3,17-dione. Androsta-1,4-diene-3,17-dione + 2 Reduced ferredoxin + 2 H+ + Oxygen <=> 9alpha-Hydroxyandrosta-1,4-diene-3,17-dione + 2 Oxidized ferredoxin + H2O (R09860, EC 1.14.15.30). Catalysed by 3-ketosteroid 9alpha-monooxygenase subunit A: CMV14_16825; 3-ketosteroid 9alpha-monooxygenase subunit B: CMV14_16795.
  3-Hydroxy-9,10-secoandrosta-1,3,5(10)-triene-9,17-dione <=> 3,4-Dihydroxy-9,10-secoandrosta-1,3,5(10)-triene-9,17-dione. 3-Hydroxy-9,10-secoandrosta-1,3,5(10)-triene-9,17-dione + Reduced FMN + Oxygen <=> 3,4-Dihydroxy-9,10-secoandrosta-1,3,5(10)-triene-9,17-dione + FMN + H2O (R09819, EC 1.14.14.12). Catalysed by 3-hydroxy-9,10-secoandrosta-1,3,5(10)-triene-9,17-dione monooxygenase: CMV14_16800.
  3,4-Dihydroxy-9,10-secoandrosta-1,3,5(10)-triene-9,17-dione <=> 3-Hydroxy-5,9,17-trioxo-4,5:9,10-disecoandrosta-1(10),2-dien-4-oate. 3,4-Dihydroxy-9,10-secoandrosta-1,3,5(10)-triene-9,17-dione + Oxygen <=> 3-Hydroxy-5,9,17-trioxo-4,5:9,10-disecoandrosta-1(10),2-dien-4-oate (R04597, EC 1.13.11.25). Catalysed by 3,4-dihydroxy-9,10-secoandrosta-1,3,5(10)-triene-9,17-dione 4,5-dioxygenase: CMV14_16840.
  3-Hydroxy-5,9,17-trioxo-4,5:9,10-disecoandrosta-1(10),2-dien-4-oate <=> 3-[(3aS,4S,7aS)-7a-Methyl-1,5-dioxo-octahydro-1H-inden-4-yl]propanoate. 3-Hydroxy-5,9,17-trioxo-4,5:9,10-disecoandrosta-1(10),2-dien-4-oate + H2O <=> 3-[(3aS,4S,7aS)-7a-Methyl-1,5-dioxo-octahydro-1H-inden-4-yl]propanoate + (2Z,4Z)-2-Hydroxyhexa-2,4-dienoate (R09883, EC 3.7.1.17). Catalysed by 4,5:9,10-diseco-3-hydroxy-5,9,17-trioxoandrosta-1(10),2-diene-4-oate hydrolase: CMV14_03930, CMV14_16820.
  3-[(3aS,4S,7aS)-7a-Methyl-1,5-dioxo-octahydro-1H-inden-4-yl]propanoate <=> 3-[(3aS,4S,7aS)-7a-Methyl-1,5-dioxo-octahydro-1H-inden-4-yl]propanoyl-CoA. ATP + 3-[(3aS,4S,7aS)-7a-Methyl-1,5-dioxo-octahydro-1H-inden-4-yl]propanoate + CoA <=> AMP + Diphosphate + 3-[(3aS,4S,7aS)-7a-Methyl-1,5-dioxo-octahydro-1H-inden-4-yl]propanoyl-CoA (R10769, EC 6.2.1.41). Catalysed by HIP---CoA ligase: CMV14_05515, CMV14_05925.
  Thymine <=> Thymidine. Thymidine + Orthophosphate <=> Thymine + 2-Deoxy-D-ribose 1-phosphate (R01570, EC 2.4.2.4). Catalysed by thymidine phosphorylase: CMV14_05085, CMV14_24275, CMV14_25255.
  Thymidine <=> dTMP. ATP + Thymidine <=> ADP + dTMP (R01567, EC 2.7.1.21). Catalysed by thymidine kinase: CMV14_22940.
  dTTP <=> dTMP. dTTP + H2O <=> dTMP + Diphosphate (R11323, EC 3.6.1.9, 3.6.1.-). Catalysed by nucleoside triphosphate diphosphatase: CMV14_13910; nucleoside triphosphate pyrophosphatase: CMV14_01735, maf.
  Thymidine <=> dTMP. dTMP + H2O <=> Thymidine + Orthophosphate (R01569, EC 3.1.3.5). Catalysed by 5'/3'-nucleotidase: CMV14_14205.
  7,8-Diaminononanoate <=> 8-Amino-7-(carboxyamino)nonanoate. 7,8-Diaminononanoate + CO2 <=> 8-Amino-7-(carboxyamino)nonanoate (R12933, EC 6.3.3.3). Catalysed by dethiobiotin synthetase: CMV14_08685.
  Pimeloyl-CoA <=> 6-Carboxyhex-2-enoyl-CoA. Pimeloyl-CoA + NAD+ <=> 6-Carboxyhex-2-enoyl-CoA + NADH + H+ (R05311, EC 1.3.1.62). Catalysed by pimeloyl-CoA dehydrogenase large subunit: CMV14_05550; pimeloyl-CoA dehydrogenase small subunit: CMV14_05555.
  3-Hydroxypimeloyl-CoA <=> 3-Oxopimeloyl-CoA. 3-Hydroxypimeloyl-CoA + NAD+ <=> 3-Oxopimeloyl-CoA + NADH + H+ (R05305, EC 1.1.1.35). Catalysed by 3-hydroxyacyl-CoA dehydrogenase: CMV14_07580, CMV14_19500, CMV14_23045.
  3-Oxopimeloyl-CoA <=> Glutaryl-CoA. 3-Oxopimeloyl-CoA + CoA <=> Glutaryl-CoA + Acetyl-CoA (R05586, EC 2.3.1.16). Catalysed by acetyl-CoA acyltransferase: CMV14_07550, CMV14_18865, CMV14_23050.
  Biotin <=> Biotinyl-5'-AMP. ATP + Biotin <=> Diphosphate + Biotinyl-5'-AMP (R01074, EC 6.3.4.15). Catalysed by BirA family transcriptional regulator, biotin operon repressor / biotin---[acetyl-CoA-carboxylase] ligase: CMV14_00910.
  Biotinyl-5'-AMP <=> Holo-[carboxylase]. Biotinyl-5'-AMP + Apo-[carboxylase] <=> AMP + Holo-[carboxylase] (R05145, EC 6.3.4.15). Catalysed by BirA family transcriptional regulator, biotin operon repressor / biotin---[acetyl-CoA-carboxylase] ligase: CMV14_00910.
  HCO3- <=> CO2. HCO3- + H+ <=> CO2 + H2O (R10092, EC 4.2.1.1). Catalysed by carbonic anhydrase: CMV14_04100, CMV14_13970.
  Maltose <=> D-Glucose. Maltose + H2O <=> 2 D-Glucose (R00028, EC 3.2.1.20). Catalysed by alpha-glucosidase: CMV14_12305.
  S-Adenosyl-L-homocysteine <=> S-Inosyl-L-homocysteine. S-Adenosyl-L-homocysteine + H2O <=> S-Inosyl-L-homocysteine + Ammonia (R00193, EC 3.5.4.28). Catalysed by 5-methylthioadenosine/S-adenosylhomocysteine deaminase: CMV14_19365.
  Tetrahydrobiopterin <=> 4a-Hydroxytetrahydrobiopterin. L-Phenylalanine + Tetrahydrobiopterin + Oxygen <=> L-Tyrosine + 4a-Hydroxytetrahydrobiopterin (R07211, EC 1.14.16.1). Catalysed by phenylalanine-4-hydroxylase: CMV14_15210.
  4a-Hydroxytetrahydrobiopterin <=> Dihydrobiopterin. 4a-Hydroxytetrahydrobiopterin <=> Dihydrobiopterin + H2O (R04734, EC 4.2.1.96). Catalysed by 4a-hydroxytetrahydrobiopterin dehydratase: CMV14_07635, CMV14_10230.
  Tetrahydrobiopterin <=> 7,8-Dihydrobiopterin. Tetrahydrobiopterin + NADP+ <=> 7,8-Dihydrobiopterin + NADPH + H+ (R11765, EC 1.5.1.3). Catalysed by dihydrofolate reductase: CMV14_23120.
  Tyramine <=> 4-Hydroxyphenylacetaldehyde. Tyramine + H2O + Oxygen <=> 4-Hydroxyphenylacetaldehyde + Ammonia + Hydrogen peroxide (R02382, EC 1.4.3.4). Catalysed by monoamine oxidase: CMV14_00385, CMV14_18555, CMV14_23080.
  3-Dehydrosphinganine <=> Oxidized ceramide. 3-Dehydrosphinganine + Acyl-CoA <=> Oxidized ceramide + CoA (R13552, EC 2.3.1.-). Catalysed by bacterial ceramide synthase: CMV14_21380.
  2-Hydroxy-5-carboxymethylmuconate semialdehyde <=> 5-Carboxymethyl-2-hydroxymuconate. 2-Hydroxy-5-carboxymethylmuconate semialdehyde + NADP+ + H2O <=> 5-Carboxymethyl-2-hydroxymuconate + NADPH + H+ (R04419, EC 1.1.1.312). Catalysed by 2-hydroxy-4-carboxymuconate semialdehyde hemiacetal dehydrogenase: CMV14_06895.
  2-Hydroxyhepta-2,4-dienedioate <=> 2,4-Dihydroxyhept-2-enedioate. 2-Hydroxyhepta-2,4-dienedioate + H2O <=> 2,4-Dihydroxyhept-2-enedioate (R06897, EC 4.2.1.-). Catalysed by 2-oxo-hept-3-ene-1,7-dioate hydratase: CMV14_09975, hpaH (CMV14_14725).
  2-Oxohept-3-enedioate <=> 2,4-Dihydroxyhept-2-enedioate. 2-Oxohept-3-enedioate + H2O <=> 2,4-Dihydroxyhept-2-enedioate (R04132, EC 4.2.1.-). Catalysed by 2-oxo-hept-3-ene-1,7-dioate hydratase: CMV14_09975, hpaH.
  S-(Hydroxymethyl)glutathione <=> S-Formylglutathione. S-(Hydroxymethyl)glutathione + NAD+ <=> S-Formylglutathione + NADH + H+ (R06983, EC 1.1.1.284). Catalysed by S-(hydroxymethyl)glutathione dehydrogenase / alcohol dehydrogenase: CMV14_04655, CMV14_10050, CMV14_22730.
  S-Formylglutathione <=> Formate. S-Formylglutathione + H2O <=> Formate + Glutathione (R00527, EC 3.1.2.12). Catalysed by S-formylglutathione hydrolase: fghA (CMV14_04665).
  Methylamine <=> N-Methyl-L-glutamate. Methylamine + L-Glutamate <=> Ammonia + N-Methyl-L-glutamate (R01586, EC 2.1.1.21). Catalysed by methylamine---glutamate N-methyltransferase subunit A: CMV14_00760; methylamine---glutamate N-methyltransferase subunit B: CMV14_00755; methylamine---glutamate N-methyltransferase subunit C: CMV14_00750.
  N-Methyl-L-glutamate <=> Formaldehyde. N-Methyl-L-glutamate + Acceptor + H2O <=> L-Glutamate + Formaldehyde + Reduced acceptor (R00609, EC 1.5.99.5). Catalysed by methylglutamate dehydrogenase subunit A: CMV14_00785; methylglutamate dehydrogenase subunit B: CMV14_00780; methylglutamate dehydrogenase subunit C: CMV14_00775; methylglutamate dehydrogenase subunit D: CMV14_00770.
  Molybdoenzyme molybdenum cofactor <=> Guanylyl molybdenum cofactor. Molybdoenzyme molybdenum cofactor + GTP <=> Guanylyl molybdenum cofactor + Diphosphate (R11581, EC 2.7.7.77). Catalysed by molybdenum cofactor guanylyltransferase: CMV14_20210.
  Molybdoenzyme molybdenum cofactor <=> Cytidylyl molybdenum cofactor. Molybdoenzyme molybdenum cofactor + CTP <=> Cytidylyl molybdenum cofactor + Diphosphate (R11582, EC 2.7.7.76). Catalysed by molybdenum cofactor cytidylyltransferase: CMV14_11615.
  Dopamine <=> 3,4-Dihydroxyphenylacetaldehyde. Dopamine + H2O + Oxygen <=> 3,4-Dihydroxyphenylacetaldehyde + Ammonia + Hydrogen peroxide (R04300, EC 1.4.3.4). Catalysed by monoamine oxidase: CMV14_00385, CMV14_18555, CMV14_23080.
  3-Methoxytyramine <=> 3-Methoxy-4-hydroxyphenylacetaldehyde. 3-Methoxytyramine + H2O + Oxygen <=> 3-Methoxy-4-hydroxyphenylacetaldehyde + Hydrogen peroxide + Ammonia (R04890, EC 1.4.3.4). Catalysed by monoamine oxidase: CMV14_00385, CMV14_18555, CMV14_23080.
  5-Oxoproline <=> L-Glutamate. ATP + 5-Oxoproline + 2 H2O <=> ADP + Orthophosphate + L-Glutamate (R00251, EC 3.5.2.9). Catalysed by 5-oxoprolinase (ATP-hydrolysing): CMV14_00250.
  Propanoate <=> Propanoyl-CoA. ATP + Propanoate + CoA <=> AMP + Diphosphate + Propanoyl-CoA (R00925, EC 6.2.1.1). Catalysed by acetyl-CoA synthetase: acs.
  Propanoate <=> Propanoyl phosphate. ATP + Propanoate <=> ADP + Propanoyl phosphate (R01353, EC 2.7.2.1). Catalysed by acetate kinase: CMV14_18240, CMV14_25175.
  D-Tagatose 6-phosphate <=> D-Tagatose 1,6-bisphosphate. D-Tagatose 6-phosphate + ATP <=> D-Tagatose 1,6-bisphosphate + ADP (R03236, EC 2.7.1.11). Catalysed by ATP-dependent phosphofructokinase / diphosphate-dependent phosphofructokinase: CMV14_00835.
  myo-Inositol 4-phosphate <=> myo-Inositol. myo-Inositol 4-phosphate + H2O <=> myo-Inositol + Orthophosphate (R01186, EC 3.1.3.25). Catalysed by myo-inositol-1(or 4)-monophosphatase: CMV14_00995, CMV14_23370.
  Agmatine <=> N-Carbamoylputrescine. Agmatine + H2O <=> N-Carbamoylputrescine + Ammonia (R01416, EC 3.5.3.12). Catalysed by agmatine deiminase: CMV14_09020.
  N-Carbamoylputrescine <=> Putrescine. N-Carbamoylputrescine + H2O <=> Putrescine + CO2 + Ammonia (R01152, EC 3.5.1.53). Catalysed by N-carbamoylputrescine amidase: aguB (CMV14_09015).
  4-Aminobutyraldehyde <=> 4-Aminobutanoate. 4-Aminobutyraldehyde + NADP+ + H2O <=> 4-Aminobutanoate + NADPH + H+ (R01986, EC 1.2.1.3). Catalysed by aldehyde dehydrogenase (NAD+): CMV14_05915, CMV14_08190, CMV14_09730, CMV14_09895, CMV14_09970, CMV14_16900, CMV14_20795.
  4-Aminobutyraldehyde <=> 4-Aminobutanoate. 4-Aminobutyraldehyde + NAD+ + H2O <=> 4-Aminobutanoate + NADH + H+ (R02549, EC 1.2.1.3). Catalysed by aldehyde dehydrogenase (NAD+): CMV14_05915, CMV14_08190, CMV14_09730, CMV14_09895, CMV14_09970, CMV14_16900, CMV14_20795.
  5-Hydroxy-N-formylkynurenine <=> 5-Hydroxykynurenine. 5-Hydroxy-N-formylkynurenine + H2O <=> 5-Hydroxykynurenine + Formate (R04911, EC 3.5.1.9). Catalysed by arylformamidase: CMV14_09875.
  L-Noradrenaline <=> 3,4-Dihydroxymandelaldehyde. L-Noradrenaline + H2O + Oxygen <=> 3,4-Dihydroxymandelaldehyde + Ammonia + Hydrogen peroxide (R02532, EC 1.4.3.4). Catalysed by monoamine oxidase: CMV14_00385, CMV14_18555, CMV14_23080.
  3,4-Dihydroxymandelaldehyde <=> L-Adrenaline. L-Adrenaline + H2O + Oxygen <=> 3,4-Dihydroxymandelaldehyde + Methylamine + Hydrogen peroxide (R02919, EC 1.4.3.4). Catalysed by monoamine oxidase: CMV14_00385, CMV14_18555, CMV14_23080.
  L-Metanephrine <=> 3-Methoxy-4-hydroxyphenylglycolaldehyde. L-Metanephrine + H2O + Oxygen <=> 3-Methoxy-4-hydroxyphenylglycolaldehyde + Hydrogen peroxide + Methylamine (R04894, EC 1.4.3.4). Catalysed by monoamine oxidase: CMV14_00385, CMV14_18555, CMV14_23080.
  3,4-Dihydroxymandelaldehyde <=> 3,4-Dihydroxyphenylethyleneglycol. 3,4-Dihydroxyphenylethyleneglycol + NAD+ <=> 3,4-Dihydroxymandelaldehyde + NADH + H+ (R04880, EC 1.1.1.1). Catalysed by S-(hydroxymethyl)glutathione dehydrogenase / alcohol dehydrogenase: CMV14_04655, CMV14_10050, CMV14_22730; alcohol dehydrogenase, propanol-preferring: CMV14_05305, CMV14_08200, CMV14_24345, CMV14_24900.
  L-Normetanephrine <=> 3-Methoxy-4-hydroxyphenylglycolaldehyde. L-Normetanephrine + H2O + Oxygen <=> 3-Methoxy-4-hydroxyphenylglycolaldehyde + Ammonia + Hydrogen peroxide (R04893, EC 1.4.3.4). Catalysed by monoamine oxidase: CMV14_00385, CMV14_18555, CMV14_23080.
  L-Glutamate 5-semialdehyde <=> L-Glutamate. L-Glutamate 5-semialdehyde + NAD+ + H2O <=> L-Glutamate + NADH + H+ (R00245, EC 1.2.1.88). Catalysed by RHH-type transcriptional regulator, proline utilization regulon repressor / proline dehydrogenase / delta 1-pyrroline-5-carboxylate dehydrogenase: CMV14_14980.
  3'-Phosphoadenylyl sulfate <=> Adenylyl sulfate. 3'-Phosphoadenylyl sulfate + H2O <=> Adenylyl sulfate + Orthophosphate (R00508, EC 3.1.3.7). Catalysed by 3'(2'), 5'-bisphosphate nucleotidase: CMV14_05860, CMV14_17170.
  Parapyruvate <=> Pyruvate. Parapyruvate <=> 2 Pyruvate (R00008, EC 4.1.3.17). Catalysed by 4-hydroxy-4-methyl-2-oxoglutarate aldolase: ligK (CMV14_06865), CMV14_06940.
  UDP-L-arabinose <=> UDP-L-arabinofuranose (R09009, EC 5.4.99.9). Catalysed by UDP-galactopyranose mutase: glf.
  sn-Glycerol 3-phosphate <=> Glycerone phosphate. sn-Glycerol 3-phosphate + NAD+ <=> Glycerone phosphate + NADH + H+ (R00842, EC 1.1.1.94). Catalysed by glycerol-3-phosphate dehydrogenase (NAD(P)+): CMV14_04815.
  sn-Glycerol 3-phosphate <=> Glycerone phosphate. sn-Glycerol 3-phosphate + NADP+ <=> Glycerone phosphate + NADPH + H+ (R00844, EC 1.1.1.94). Catalysed by glycerol-3-phosphate dehydrogenase (NAD(P)+): CMV14_04815.
  sn-Glycerol 3-phosphate <=> Glycerone phosphate. sn-Glycerol 3-phosphate + FAD <=> Glycerone phosphate + FADH2 (R00848, EC 1.1.5.3). Catalysed by glycerol-3-phosphate dehydrogenase subunit C: CMV14_02125.
  sn-Glycerol 3-phosphate <=> 1-Acyl-sn-glycerol 3-phosphate. Acyl phosphate + sn-Glycerol 3-phosphate <=> 1-Acyl-sn-glycerol 3-phosphate + Orthophosphate (R12241, EC 2.3.1.275). Catalysed by acyl phosphate:glycerol-3-phosphate acyltransferase: plsY (CMV14_22880).
  1-Organyl-2-lyso-sn-glycero-3-phosphocholine <=> 1-Radyl-2-acyl-sn-glycero-3-phosphocholine. 1-Radyl-2-acyl-sn-glycero-3-phosphocholine + H2O <=> 1-Organyl-2-lyso-sn-glycero-3-phosphocholine + Carboxylate (R07387, EC 3.1.1.4). Catalysed by phospholipase A1/A2: CMV14_18245.
  Phytic acid <=> D-myo-Inositol 1,2,4,5,6-pentakisphosphate. Phytic acid + H2O <=> D-myo-Inositol 1,2,4,5,6-pentakisphosphate + Orthophosphate (R03371, EC 3.1.3.8). Catalysed by 3-phytase: CMV14_20375.
  Ethanolamine <=> Acetaldehyde. Ethanolamine <=> Acetaldehyde + Ammonia (R00749, EC 4.3.1.7). Catalysed by ethanolamine ammonia-lyase large subunit: CMV14_19400; ethanolamine ammonia-lyase small subunit: CMV14_19395.
  CDP-diacylglycerol <=> Phosphatidylglycerophosphate. CDP-diacylglycerol + sn-Glycerol 3-phosphate <=> CMP + Phosphatidylglycerophosphate (R01801, EC 2.7.8.5). Catalysed by CDP-diacylglycerol---glycerol-3-phosphate 3-phosphatidyltransferase: pgsA (CMV14_04730).
  Cardiolipin <=> Phosphatidylglycerol. Phosphatidylglycerol + Phosphatidylethanolamine <=> Cardiolipin + Ethanolamine (R11062, EC 2.7.8.-). Catalysed by cardiolipin synthase C: CMV14_18265.
  D-Glucose 6-phosphate <=> D-Glucose. ATP + D-Glucose <=> ADP + D-Glucose 6-phosphate (R00299, EC 2.7.1.2). Catalysed by glucokinase: CMV14_01080.
  D-Glucose 6-phosphate <=> D-Fructose 6-phosphate (R00771, EC 5.3.1.9). Catalysed by glucose-6-phosphate isomerase: CMV14_02990.
  Glutathione <=> Cys-Gly. Glutathione + H2O <=> Cys-Gly + L-Glutamate (R00494, EC 3.4.19.13). Catalysed by gamma-glutamyltranspeptidase / glutathione hydrolase: CMV14_02900, CMV14_07220, CMV14_18500, CMV14_20815.
  Cys-Gly <=> Glycine + L-Cysteine. Cys-Gly + H2O <=> L-Cysteine + Glycine (R00899, EC 3.4.11.1, 3.4.11.2). Catalysed by leucyl aminopeptidase: CMV14_11490, CMV14_13690; aminopeptidase N: CMV14_01540.
  Glutathione <=> (5-L-Glutamyl)-L-amino acid. Glutathione + L-Amino acid <=> Cys-Gly + (5-L-Glutamyl)-L-amino acid (R01262, EC 2.3.2.2). Catalysed by gamma-glutamyltranspeptidase / glutathione hydrolase: CMV14_02900, CMV14_07220, CMV14_18500, CMV14_20815.
  Glutathione <=> R-S-Glutathione. RX + Glutathione <=> Halide + R-S-Glutathione (R03522, EC 2.5.1.18). Catalysed by glutathione S-transferase: CMV14_00520, CMV14_01015, CMV14_02535, CMV14_03250, CMV14_03835, CMV14_06145, CMV14_11100, CMV14_11565, CMV14_12465, CMV14_13225, CMV14_14590, CMV14_15620, CMV14_22130, CMV14_22665.
  R-S-Glutathione <=> R-S-Cysteinylglycine. R-S-Glutathione + H2O <=> R-S-Cysteinylglycine + L-Glutamate (R03916, EC 2.3.2.2). Catalysed by gamma-glutamyltranspeptidase / glutathione hydrolase: CMV14_02900, CMV14_07220, CMV14_18500, CMV14_20815.
  R-S-Cysteinylglycine <=> S-Substituted L-cysteine. R-S-Cysteinylglycine + H2O <=> S-Substituted L-cysteine + Glycine (R04951, EC 3.4.11.1, 3.4.11.2). Catalysed by leucyl aminopeptidase: CMV14_11490, CMV14_13690; aminopeptidase N: CMV14_01540.
  Glutathione disulfide <=> Glutathione. 2 Glutathione + NADP+ <=> Glutathione disulfide + NADPH + H+ (R00115, EC 1.8.1.7). Catalysed by glutathione reductase (NADPH): gor (CMV14_01435), CMV14_18330.
  Glutathione disulfide <=> Glutathione. Hydrogen peroxide + 2 Glutathione <=> Glutathione disulfide + 2 H2O (R00274, EC 1.11.1.9). Catalysed by glutathione peroxidase: CMV14_06555, CMV14_10530.
  Glutathione disulfide <=> Glutathione. 2 Glutathione + ROOH <=> Glutathione disulfide + H2O + ROH (R12578, EC 1.11.1.27). Catalysed by glutaredoxin/glutathione-dependent peroxiredoxin: CMV14_02450.
  Nitroalkane <=> Nitrite. Ethylnitronate + Oxygen + Reduced FMN <=> Acetaldehyde + Nitrite + FMN + H2O (R00025, EC 1.13.12.16). Catalysed by nitronate monooxygenase: CMV14_05025, CMV14_06455, CMV14_07185.
  Peptide <=> L-Proline. Peptide + H2O <=> L-Proline + Peptide (R00135, EC 3.4.11.5). Catalysed by proline iminopeptidase: pip (CMV14_09275).
  4-Carboxy-4-hydroxy-2-oxoadipate <=> Oxaloacetate. 4-Carboxy-4-hydroxy-2-oxoadipate <=> Oxaloacetate + Pyruvate (R00350, EC 4.1.3.17). Catalysed by 4-hydroxy-4-methyl-2-oxoglutarate aldolase: ligK, CMV14_06940.
  4-Hydroxy-2-oxoglutarate <=> Glyoxylate. 4-Hydroxy-2-oxoglutarate <=> Pyruvate + Glyoxylate (R00470, EC 4.1.3.42). Catalysed by 2-dehydro-3-deoxyphosphogluconate aldolase / (4S)-4-hydroxy-2-oxoglutarate aldolase: CMV14_01085.
  L-Asparagine <=> L-Aspartate. L-Asparagine + H2O <=> L-Aspartate + Ammonia (R00485, EC 3.5.1.1). Catalysed by L-asparaginase / beta-aspartyl-peptidase: CMV14_04355.
  L-Asparagine <=> L-Aspartate. ATP + L-Aspartate + L-Glutamine + H2O <=> AMP + Diphosphate + L-Asparagine + L-Glutamate (R00578, EC 6.3.5.4). Catalysed by asparagine synthase (glutamine-hydrolysing): CMV14_06400.
  ITP <=> IMP. ITP + H2O <=> IMP + Diphosphate (R00720, EC 3.6.1.66). Catalysed by XTP/dITP diphosphohydrolase: rdgB; nucleoside triphosphate diphosphatase: CMV14_13910.
  ITP <=> IDP. ATP + IDP <=> ADP + ITP (R00722, EC 2.7.4.6). Catalysed by nucleoside-diphosphate kinase: CMV14_11165.
  Ethanol <=> Acetaldehyde. Ethanol + NAD+ <=> Acetaldehyde + NADH + H+ (R00754, EC 1.1.1.1). Catalysed by S-(hydroxymethyl)glutathione dehydrogenase / alcohol dehydrogenase: CMV14_04655, CMV14_10050, CMV14_22730; alcohol dehydrogenase, propanol-preferring: CMV14_05305, CMV14_08200, CMV14_24345, CMV14_24900.
  Mannitol <=> D-Fructose. Mannitol + NAD+ <=> D-Fructose + NADH + H+ (R00868, EC 1.1.1.67). Catalysed by mannitol 2-dehydrogenase: CMV14_09075.
  Dolichyl phosphate D-mannose <=> GDP-mannose + Dolichyl phosphate. GDP-mannose + Dolichyl phosphate <=> GDP + Dolichyl phosphate D-mannose (R01009, EC 2.4.1.83). Catalysed by dolichol-phosphate mannosyltransferase: CMV14_11725.
  ADP-ribose <=> D-Ribose 5-phosphate. ADP-ribose + H2O <=> AMP + D-Ribose 5-phosphate (R01054, EC 3.6.1.13, 3.6.1.-). Catalysed by ADP-ribose diphosphatase: CMV14_22790.
  Butanal <=> Butanoyl-CoA. Butanal + CoA + NAD+ <=> Butanoyl-CoA + NADH + H+ (R01172, EC 1.2.1.10). Catalysed by acetaldehyde dehydrogenase: CMV14_04955.
  O-Acetyl-L-homoserine <=> L-Homocysteine. O-Acetyl-L-homoserine + Hydrogen sulfide <=> L-Homocysteine + Acetate (R01287, EC 2.5.1.49). Catalysed by O-acetylhomoserine (thiol)-lyase: CMV14_00735.
  Acyl-[acyl-carrier protein] <=> trans-2,3-Dehydroacyl-[acyl-carrier protein]. Acyl-[acyl-carrier protein] + NADP+ <=> trans-2,3-Dehydroacyl-[acyl-carrier protein] + NADPH + H+ (R01404, EC 1.3.1.10, 1.3.1.104). Catalysed by enoyl-[acyl-carrier protein] reductase I: CMV14_17230, CMV14_25180; enoyl-[acyl-carrier protein] reductase III: CMV14_20020.
  Cob(I)alamin <=> Cobamide coenzyme. ATP + Cob(I)alamin <=> Triphosphate + Cobamide coenzyme (R01492, EC 2.5.1.17). Catalysed by cob(I)alamin adenosyltransferase: CMV14_02785.

This pathway is Metabolic pathways - Rhizorhabdus dicambivorans.
KEGG pathway rdi01100
